Pathway: Propanoate metabolism - Chlamydia psittaci VS225
KEGG pathway cpsv00640
Organism: Chlamydia psittaci VS225 (Prokaryotes > Bacteria > Chlamydiota > Chlamydia)
The steps and any description are KEGG's general ones. This genome's genes are matched to them by orthology.
Class: Metabolism > Carbohydrate metabolism

Reactions
  Thiamin diphosphate + 2-Oxobutanoate => 2-(alpha-Hydroxypropyl)thiamine diphosphate. 2-Oxobutanoate + Thiamin diphosphate <=> 2-(alpha-Hydroxypropyl)thiamine diphosphate + CO2 (R10996, EC 1.2.4.4). Catalysed by 2-oxoisovalerate dehydrogenase E1 component: B600_0382.
  2-(alpha-Hydroxypropyl)thiamine diphosphate + Enzyme N6-(lipoyl)lysine <=> Enzyme N6-(S-propyldihydrolipoyl)lysine + Thiamin diphosphate (R10997, EC 1.2.4.4). Catalysed by 2-oxoisovalerate dehydrogenase E1 component: B600_0382.
  Enzyme N6-(dihydrolipoyl)lysine => Enzyme N6-(lipoyl)lysine. Enzyme N6-(dihydrolipoyl)lysine + NAD+ <=> Enzyme N6-(lipoyl)lysine + NADH + H+ (R07618, EC 1.8.1.4). Catalysed by dihydrolipoyl dehydrogenase: lpdA (B600_1063).
  Acetyl-CoA => Malonyl-CoA. ATP + Acetyl-CoA + HCO3- <=> ADP + Orthophosphate + Malonyl-CoA (R00742, EC 6.4.1.2). Catalysed by acetyl-CoA carboxylase, biotin carboxylase subunit: accC (B600_0641); acetyl-CoA carboxylase carboxyl transferase subunit alpha: B600_0442; acetyl-CoA carboxylase carboxyl transferase subunit beta: accD (B600_0403); acetyl-CoA carboxylase biotin carboxyl carrier protein: B600_0639.
  Succinate <=> Succinyl-CoA. ATP + Succinate + CoA <=> ADP + Orthophosphate + Succinyl-CoA (R00405, EC 6.2.1.5). Catalysed by succinyl-CoA synthetase alpha subunit: sucD (B600_0894); succinyl-CoA synthetase beta subunit: sucC (B600_0895).
